SRR9222464.asm1 (Gibbons-Lab/2021_microbiome_course_data): Carbohydrates and related molecules
Organism: an organism or community that the file does not name
13 reactions and 8 genes.
The model file names no subsystems; reactions are grouped by the subsystem or pathway that their identifiers have in BiGG, VMH, KEGG or MetaCyc, so a group may be only a fragment of its pathway.

1. Aldehyde dehydrogenase  aminoacetaldehyde  NAD
   Aminoacetaldehyde C2H5NO + H2O + NAD+ → Glycine + 2 H+ + NADH  (cytosol)

2. Arabinose reductase, EC 1.1.1.2, 1.1.1.21
   L-Arabinose + H+ + NADPH ⇌ L Arabinitol + NADP+  (cytosol)
   Genes: k141_131_15

3. Beta glucosidase  cellobiose, EC 3.2.1.21, 3.2.1.74
   Cellobiose + H2O → 2 D-Glucose  (extracellular space)
   Genes: k141_155_93 or k141_168_62

4. Beta glucosidase  methyl alpha D glucoside, EC 3.2.1.21
   H2O + Alpha Methyl D glucoside → D-Glucose + Methanol  (extracellular space)
   Genes: k141_168_62

5. Beta glucosidase, EC 3.2.1.21
   H2O + Beta Methylglucoside → D-Glucose + Methanol  (extracellular space)
   Genes: k141_168_62

6. FORAMD, EC 3.5.1.49
   Formamide + H2O → Formate + Ammonium  (cytosol)

7. Galactarate dehydratase, EC 4.2.1.42
   D Galactarate → 5 Dehydro 4 deoxy D glucarate + H2O  (cytosol)
   Genes: k141_168_106

8. 5 dehydro 4 deoxyglucarate dehydratase
   5 Dehydro 4 deoxy D glucarate + H+ → 2 5 Dioxopentanoate + CO2 + H2O  (cytosol)

9. Gluconokinase, EC 2.7.1.12
   ATP + D Gluconate ⇌ 6-Phospho-D-gluconate + ADP + H+  (cytosol)

10. Inositol catabolic reactions  lumped
   2-Inosose + ATP → ADP + Dihydroxyacetone phosphate + 2 H+ + Malonate semialdehyde  (cytosol)
   Genes: k141_84_2

11. B phosphoglucomutase, EC 5.4.2.6
   Beta D glucose 6 phosphate ⇌ Beta D Glucose 1 phosphate  (cytosol)

12. Salicin 6 phosphate glucohydrolase, EC 3.2.1.86
   H2O + Salicin 6-phosphate → 2 Hydroxymethyl phenol + D-Glucose 6-phosphate  (cytosol)
   Genes: k141_13_3 or k141_5_34 or (k141_13_3 and k141_5_34)

13. Tartrate decarboxylase, EC 4.1.1.73
   H+ + L-tartrate → CO2 + (R)-Glycerate  (cytosol)
   Genes: k141_84_49

Genes: k141_131_15, k141_155_93, k141_168_62, k141_168_106, k141_84_2, k141_13_3, k141_5_34, k141_84_49